Other glycan degradation - Xanthomonas citri pv. citri UI7
KEGG pathway xcu00511
Organism: Xanthomonas citri pv. citri UI7 (Prokaryotes > Bacteria > other Gammaproteobacteria > Xanthomonas)
Genes are placed on KEGG's reference pathway by orthology. The organism may not use every step.
Class: Metabolism > Glycan biosynthesis and metabolism

[Genes]
J159_04380: Beta-galactosidase/beta-glucuronidase [K01190; EC 3.2.1.23]
J159_01448: beta-galactosidase [K01190; EC 3.2.1.23]
J159_00826: Beta-galactosidase/beta-glucuronidase [K01190; EC 3.2.1.23]
J159_03235: N-acetyl-beta-hexosaminidase [K12373; EC 3.2.1.52]
J159_03236: beta-mannosidase [K01192; EC 3.2.1.25]
J159_01446: Alpha-L-fucosidase [K01206; EC 3.2.1.51]
J159_03233: Alpha-L-fucosidase [K01206; EC 3.2.1.51]
J159_01917: hypothetical protein [K15923; EC 3.2.1.51]
J159_03252: asparaginase [K01444; EC 3.5.1.26]
J159_01309: O-Glycosyl hydrolase [K01201; EC 3.2.1.45]
